One subsystem of Rectum.out.p_ctg.gfa.seq.fa.len.circular.fa.121 (ParkinsonLab/ChickenGIT_modeling), a genome-scale metabolic model of an organism or community that the file does not name: 13 reactions and 3 genes.

1. (3R)-3-Hydroxybutanoyl-[acyl-carrier-protein] hydro-lyase, EC 4.2.1.59, 4.2.1.58, 4.2.1.60, 4.2.1.61
   (R)-3-Hydroxybutanoyl-[acyl-carrier protein] → H2O + But-2-enoyl-[acyl-carrier protein]  (cytosol)

2. 3-hydroxyacyl-[acyl-carrier-protein] dehydratase (n-C4:0), EC 4.2.1.59, 4.2.1.58, 4.2.1.60, 4.2.1.61
   (R)-3-Hydroxyacyl-[acyl-carrier protein] ⇌ H2O + But-2-enoyl-[acyl-carrier protein]  (cytosol)

3. (3R)-3-Hydroxybutanoyl-[acyl-carrier-protein] hydro-lyase, EC 2.3.1.85, 2.3.1.86
   D-3-Hydroxyhexanoyl-[acp] ⇌ H2O + (2E)-Hexenoyl-[acp]  (cytosol)
   Genes: Rectum_out_p_ctg_gfa_seq_fa_len_circular_1126705_1125194 or Rectum_out_p_ctg_gfa_seq_fa_len_circular_1461831_1463360 or Rectum_out_p_ctg_gfa_seq_fa_len_circular_613918_613181

4. (3R)-3-Hydroxypalmitoyl-[acyl-carrier-protein] hydro-lyase, EC 2.3.1.85, 2.3.1.86
   R-3-hydroxypalmitoyl-acyl-carrierprotein- ⇌ H2O + (2E)-Hexadecenoyl-[acp]  (cytosol)
   Genes: Rectum_out_p_ctg_gfa_seq_fa_len_circular_1126705_1125194 or Rectum_out_p_ctg_gfa_seq_fa_len_circular_1461831_1463360 or Rectum_out_p_ctg_gfa_seq_fa_len_circular_613918_613181

5. (3R)-3-Hydroxybutanoyl-[acyl-carrier-protein] hydro-lyase, EC 2.3.1.85, 2.3.1.86
   (R)-3-Hydroxydecanoyl-[acyl-carrier protein] ⇌ H2O + (2E)-Decenoyl-[acp]  (cytosol)
   Genes: Rectum_out_p_ctg_gfa_seq_fa_len_circular_1126705_1125194 or Rectum_out_p_ctg_gfa_seq_fa_len_circular_1461831_1463360 or Rectum_out_p_ctg_gfa_seq_fa_len_circular_613918_613181

6. (3R)-3-Hydroxybutanoyl-[acyl-carrier-protein] hydro-lyase, EC 2.3.1.85, 2.3.1.86
   (R)-3-Hydroxyoctanoyl-[acyl-carrier protein] → H2O + (2E)-Octenoyl-[acp]  (cytosol)
   Genes: Rectum_out_p_ctg_gfa_seq_fa_len_circular_1126705_1125194 or Rectum_out_p_ctg_gfa_seq_fa_len_circular_1461831_1463360 or Rectum_out_p_ctg_gfa_seq_fa_len_circular_613918_613181

7. (3R)-3-Hydroxypalmitoyl-[acyl-carrier-protein] hydro-lyase, EC 2.3.1.85, 2.3.1.86
   HMA ⇌ H2O + (2E)-Tetradecenoyl-[acp]  (cytosol)
   Genes: Rectum_out_p_ctg_gfa_seq_fa_len_circular_1126705_1125194 or Rectum_out_p_ctg_gfa_seq_fa_len_circular_1461831_1463360 or Rectum_out_p_ctg_gfa_seq_fa_len_circular_613918_613181

8. (3R)-3-Hydroxypalmitoyl-[acyl-carrier protein] hydro-lyase, EC 4.2.1.59, 4.2.1.58, 4.2.1.60, 4.2.1.61
   R-3-hydroxypalmitoyl-acyl-carrierprotein- ⇌ H2O + 2-Hexadecenoyl-[acyl-carrier protein]  (cytosol)

9. 3-hydroxyacyl-[acyl-carrier-protein] dehydratase (n-C12:1), EC 4.2.1.59, 4.2.1.58, 4.2.1.60, 4.2.1.61
   (R)-3-hydroxy-cis-dodec-5-enoyl-[acyl-carrier protein] → H2O + trans-3-cis-5-dodecenoyl-[acyl-carrier protein]  (cytosol)

10. 3-hydroxyacyl-[acyl-carrier-protein] dehydratase (n-C14:1), EC 4.2.1.59, 4.2.1.58, 4.2.1.60, 4.2.1.61
   (R)-3-hydroxy-cis-myristol-7-eoyl-[acyl-carrier protein] → H2O + trans-3-cis-7-myristoleoyl-[acyl-carrier protein]  (cytosol)

11. 3-hydroxyacyl-[acyl-carrier-protein] dehydratase (n-C16:1), EC 4.2.1.59, 4.2.1.58, 4.2.1.60, 4.2.1.61
   (R)-3-hydroxy-cis-palm-9-eoyl-[acyl-carrier protein] → H2O + trans-3-cis-9-palmitoleoyl-[acyl-carrier protein]  (cytosol)

12. 3-hydroxyacyl-[acyl-carrier-protein] dehydratase (n-C18:0), EC 4.2.1.59, 4.2.1.58, 4.2.1.60, 4.2.1.61
   R-3-Hydroxyoctadecanoyl-acyl-carrierprotein- → H2O + trans-octadec-2-enoyl-[acyl-carrier protein]  (cytosol)

13. 3-hydroxyacyl-[acyl-carrier-protein] dehydratase (n-C18:1), EC 4.2.1.59, 4.2.1.58, 4.2.1.60, 4.2.1.61
   (R)-3-hydroxy-cis-vacc-11-enoyl-[acyl-carrier protein] → H2O + trans-3-cis-11-vacceoyl-[acyl-carrier protein]  (cytosol)

Genes: Rectum_out_p_ctg_gfa_seq_fa_len_circular_1126705_1125194, Rectum_out_p_ctg_gfa_seq_fa_len_circular_1461831_1463360, Rectum_out_p_ctg_gfa_seq_fa_len_circular_613918_613181

Subsystem: PWY-8427